AGORA2 Pseudomonas fragi F1794: Glycerophospholipid metabolism (part 1 of 2)
Organism: Pseudomonas fragi F1794
170 reactions and 23 genes.
Reactions are grouped by the subsystem they have in other AGORA2 strains.

1. 14-methyl-hexa-decanoyl-ACP[acyl-carrier-protein] transferase, EC 2.3.1.180
   14-methyl-hexa-decanoyl-ACP + CoA ⇌ acyl carrier protein + fa12coa,Anteiso-C17:0 CoA Anteisoheptadecanoyl-CoA  (cytoplasm)
   Genes: CJU80_RS22325
   MetaNetX MNXR53361

2. 2-methylbutanoyl-CoA[acyl-carrier-protein] transferase, EC 2.3.1.180
   2-methylbutanoyl-CoA(4-) + acyl carrier protein ⇌ 2-methylbutanoyl-ACP,2-methylbutyryl-ACP + CoA  (cytoplasm)
   Genes: CJU80_RS22325
   MetaNetX MNXR53357

3. 12-methyl-tetra-decanoyl-ACP[acyl-carrier-protein] transferase, EC 2.3.1.180
   12-methyl-tetra-decanoyl-ACP + CoA ⇌ acyl carrier protein + fa4coa,Anteiso-C15:0 CoA Anteisopentadecanoyl-CoA  (cytoplasm)
   Genes: CJU80_RS22325
   MetaNetX MNXR53360

4. 2-methylpropionyl-CoA[acyl-carrier-protein] transferase, EC 2.3.1.180
   acyl carrier protein + isobutyryl-CoA(4-) ⇌ 2-methylpropionyl-ACP,isobutyryl-ACP + CoA  (cytoplasm)
   Genes: CJU80_RS22325
   MetaNetX MNXR53359

5. 14-methyl-pentadecanoyl-ACP[acyl-carrier-protein] transferase, EC 2.3.1.180
   14-methyl-pentadecanoyl-ACP + CoA ⇌ acyl carrier protein + fa6coa,Iso-C16:0 CoA Isohexadecanoyl-CoA  (cytoplasm)
   Genes: CJU80_RS22325
   MetaNetX MNXR53365

6. 15-methyl-hexa-decanoyl-ACP[acyl-carrier-protein] transferase, EC 2.3.1.180
   15-methyl-hexa-decanoyl-ACP + CoA ⇌ acyl carrier protein + fa11coa, Iso-C17:0 CoA Isoheptadecanoyl-CoA  (cytoplasm)
   Genes: CJU80_RS22325
   MetaNetX MNXR53363

7. 13-methyl-tetra-decanoyl-ACP[acyl-carrier-protein] transferase, EC 2.3.1.180
   13-methyl-tetra-decanoyl-ACP + CoA ⇌ acyl carrier protein + fa3coa,Iso-C15:0 CoA Isopentadecanoyl-CoA  (cytoplasm)
   Genes: CJU80_RS22325
   MetaNetX MNXR53362

8. 12-methyl-tridecanoyl-ACP[acyl-carrier-protein] transferase, EC 2.3.1.180
   12-methyl-tridecanoyl-ACP + CoA ⇌ acyl carrier protein + fa1coa,Iso-C14:0 CoA Isotetradecanoyl-CoA  (cytoplasm)
   Genes: CJU80_RS22325
   MetaNetX MNXR53364

9. 3-methylbutanoyl-CoA[acyl-carrier-protein] transferase, EC 2.3.1.180
   acyl carrier protein + Isovaleryl-CoA ⇌ 3-methylbutanoyl-ACP,isovaleryl-ACP + CoA  (cytoplasm)
   Genes: CJU80_RS22325
   MetaNetX MNXR53358

10. hexadecanoyl-ACP[acyl-carrier-protein] transferase, EC 2.3.1.180
   CoA + Palmitoyl-ACP (n-C16:0ACP) ⇌ acyl carrier protein + Palmitoyl-CoA (n-C16:0CoA)  (cytoplasm)
   Genes: CJU80_RS22325
   MetaNetX MNXR78083

11. stearyl-ACP[acyl-carrier-protein] transferase, EC 2.3.1.180
   CoA + Octadecanoyl-ACP (n-C18:0ACP) ⇌ acyl carrier protein + Stearoyl-CoA (n-C18:0CoA)  (cytoplasm)
   Genes: CJU80_RS22325
   MetaNetX MNXR53368

12. tetradecanoyl-ACP[acyl-carrier-protein] transferase, EC 2.3.1.180
   CoA + Myristoyl-ACP (n-C14:0ACP) ⇌ acyl carrier protein + Tetradecanoyl-CoA (n-C14:0CoA)  (cytoplasm)
   Genes: CJU80_RS22325
   MetaNetX MNXR53366

13. myristoyl-1-acylglycerol-3-phosphate O-acyltransferase, EC 2.3.1.51
   1-tetradecanoyl-sn-glycerol 3-phosphate + Tetradecanoyl-CoA (n-C14:0CoA) → CoA + 1,2-ditetradecanoyl-sn-glycerol 3-phosphate  (cytoplasm)
   Genes: CJU80_RS03595 or CJU80_RS23025 or CJU80_RS19305
   MetaNetX MNXR94333

14. CDP-diacylglycerol synthetase (n-C14:0), EC 2.7.7.41
   CTP + H+ + 1,2-ditetradecanoyl-sn-glycerol 3-phosphate → CDP-1,2-ditetradecanoylglycerol + Diphosphate  (cytoplasm)
   Genes: CJU80_RS05875
   MetaNetX MNXR82152

15. Phosphatidylglycerol synthase (n-C14:0), EC 2.7.8.5
   CDP-1,2-ditetradecanoylglycerol + Glycerol 3-phosphate → CMP + H+ + Phosphatidylglycerophosphate (ditetradecanoyl, n-C14:0)  (cytoplasm)
   Genes: CJU80_RS09820
   MetaNetX MNXR69693

16. Phosphatidylserine syntase (n-C14:0), EC 2.7.8.8
   CDP-1,2-ditetradecanoylglycerol + L-serine → CMP + H+ + phosphatidylserine (ditetradecanoyl, n-C14:0)  (cytoplasm)
   Genes: CJU80_RS17140 or CJU80_RS12740
   MetaNetX MNXR69813

17. Phosphatidylserine decarboxylase (n-C14:0), EC 4.1.1.65
   H+ + phosphatidylserine (ditetradecanoyl, n-C14:0) → CO2 + phosphatidylethanolamine (ditetradecanoyl, n-C14:0)  (cytoplasm)
   Genes: CJU80_RS00485
   MetaNetX MNXR69802

18. stearoyl-1-acylglycerol-3-phosphate O-acyltransferase, EC 2.3.1.51
   1-octadecanoyl-sn-glycerol 3-phosphate + Stearoyl-CoA (n-C18:0CoA) → CoA + 1,2-dioctadecanoyl-sn-glycerol 3-phosphate  (cytoplasm)
   Genes: CJU80_RS23025 or CJU80_RS03595 or CJU80_RS19305
   MetaNetX MNXR94334

19. CDP-diacylglycerol synthetase (n-C18:0), EC 2.7.7.41
   CTP + H+ + 1,2-dioctadecanoyl-sn-glycerol 3-phosphate → CDP-1,2-dioctadecanoylglycerol + Diphosphate  (cytoplasm)
   Genes: CJU80_RS05875
   MetaNetX MNXR82154

20. Phosphatidylglycerol synthase (n-C18:0), EC 2.7.8.5
   CDP-1,2-dioctadecanoylglycerol + Glycerol 3-phosphate → CMP + H+ + Phosphatidylglycerophosphate (dioctadecanoyl, n-C18:0)  (cytoplasm)
   Genes: CJU80_RS09820
   MetaNetX MNXR69698

21. phosphatidylglycerol phosphate phosphatase (n-C18:0), EC 3.1.3.27
   H2O + Phosphatidylglycerophosphate (dioctadecanoyl, n-C18:0) → Phosphatidylglycerol (dioctadecanoyl, n-C18:0) + phosphate  (cytoplasm)
   MetaNetX MNXR69686

22. stearoyl-cardiolipin synthase, EC 2.7.8.-
   2 Phosphatidylglycerol (dioctadecanoyl, n-C18:0) ⇌ cardiolipin (tetraoctadecanoyl, n-C18:0) + Glycerol  (cytoplasm)
   Genes: CJU80_RS23040 or CJU80_RS03795 or CJU80_RS02750
   MetaNetX MNXR80555

23. myristoyl-cardiolipin synthase, EC 2.7.8.-
   2 Phosphatidylglycerol (ditetradecanoyl, n-C14:0) ⇌ cardiolipin (tetratetradecanoyl, n-C14:0) + Glycerol  (cytoplasm)
   Genes: CJU80_RS02750 or CJU80_RS03795 or CJU80_RS23040
   MetaNetX MNXR94338

24. palmitoyl-cardiolipin synthase, EC 2.7.8.-
   2 Phosphatidylglycerol (dihexadecanoyl, n-C16:0) ⇌ cardiolipin (tetrahexadecanoyl, n-C16:0) + Glycerol  (cytoplasm)
   Genes: CJU80_RS02750 or CJU80_RS03795 or CJU80_RS23040
   MetaNetX MNXR80553

25. anteisopentadecanoyl-cardiolipin synthase, EC 2.7.8.-
   2 Phosphatidylglycerol (12-methyl-tetradecanoyl, anteiso-C15) ⇌ cardiolipin (12-methyl-tetradecanoyl, anteiso-C15) + Glycerol  (cytoplasm)
   Genes: CJU80_RS23040 or CJU80_RS03795 or CJU80_RS02750
   MetaNetX MNXR80560

26. anteisoheptadecanoyl-cardiolipin synthase, EC 2.7.8.-
   2 Phosphatidylglycerol (14-methyl-hexadecanoyl, anteiso-C17) ⇌ cardiolipin (14-methyl-hexadecanoyl, anteiso-C17) + Glycerol  (cytoplasm)
   Genes: CJU80_RS02750 or CJU80_RS23040 or CJU80_RS03795
   MetaNetX MNXR80557

27. isotetradecanoyl-cardiolipin synthase, EC 2.7.8.-
   2 Phosphatidylglycerol (12-methyltridecanoyl, iso-C14) ⇌ cardiolipin (12-methyl-tridecanoyl, iso-C14) + Glycerol  (cytoplasm)
   Genes: CJU80_RS23040 or CJU80_RS03795 or CJU80_RS02750
   MetaNetX MNXR80558

28. isopentadecanoyl-cardiolipin synthase, EC 2.7.8.-
   2 Phosphatidylglycerol (13-methyltetradecanoyl, iso-C15) ⇌ cardiolipin (13-methyl-tetradecanoyl, iso-C15) + Glycerol  (cytoplasm)
   Genes: CJU80_RS03795 or CJU80_RS23040 or CJU80_RS02750
   MetaNetX MNXR80559

29. isohexadecanoyl-cardiolipin synthase, EC 2.7.8.-
   2 Phosphatidylglycerol (14-methylpentadecanoyl, iso-C16) ⇌ cardiolipin (14-methyl-pentadecanoyl, iso-C16) + Glycerol  (cytoplasm)
   Genes: CJU80_RS03795 or CJU80_RS23040 or CJU80_RS02750
   MetaNetX MNXR80561

30. isoheptadecanoyl-cardiolipin synthase, EC 2.7.8.-
   2 Phosphatidylglycerol (15-methyl-hexadecanoyl, iso-C17) ⇌ cardiolipin (15-methyl-hexadecanoyl, iso-C17) + Glycerol  (cytoplasm)
   Genes: CJU80_RS03795 or CJU80_RS23040 or CJU80_RS02750
   MetaNetX MNXR80556

31. Glycerol Kinase, EC 2.7.1.30
   ATP + Glycerol → ADP + Glycerol 3-phosphate + H+  (cytoplasm)
   Genes: CJU80_RS20305
   Rhea 21647; KEGG R00847; MetaNetX MNXR100348

32. glycerol-3-phosphate acyltransferase (C12:0), EC 2.3.1.15
   Dodecanoyl-ACP (n-C12:0ACP) + Glycerol 3-phosphate → 1-acyl-sn-glycerol 3-phosphate(2-) + acyl carrier protein  (cytoplasm)
   Genes: CJU80_RS05985 or (CJU80_RS22320 and CJU80_RS20730)
   MetaNetX MNXR55513

33. 1-tetradecanoyl-sn-glycerol 3-phosphate O-acyltransferase (n-C12:0), EC 2.3.1.51
   1-acyl-sn-glycerol 3-phosphate(2-) + Dodecanoyl-ACP (n-C12:0ACP) → acyl carrier protein + 1,2-didodecanoyl-sn-glycerol 3-phosphate  (cytoplasm)
   Genes: CJU80_RS19305 or CJU80_RS23025 or CJU80_RS03595
   MetaNetX MNXR68311

34. CDP-diacylglycerol synthetase (n-C12:0), EC 2.7.7.41
   CTP + H+ + 1,2-didodecanoyl-sn-glycerol 3-phosphate → CDP-1,2-didodecanoylglycerol + Diphosphate  (cytoplasm)
   Genes: CJU80_RS05875
   MetaNetX MNXR68647

35. Phosphatidylglycerol synthase (n-C12:0), EC 2.7.8.5
   CDP-1,2-didodecanoylglycerol + Glycerol 3-phosphate → CMP + H+ + Phosphatidylglycerophosphate (didodecanoyl, n-C12:0)  (cytoplasm)
   Genes: CJU80_RS09820
   MetaNetX MNXR69692

36. Phosphatidylserine syntase (n-C12:0), EC 2.7.8.8
   CDP-1,2-didodecanoylglycerol + L-serine → CMP + H+ + phosphatidylserine (didodecanoyl, n-C12:0)  (cytoplasm)
   Genes: CJU80_RS12740 or CJU80_RS17140
   MetaNetX MNXR69812

37. Phosphatidylserine decarboxylase (n-C12:0), EC 4.1.1.65
   H+ + phosphatidylserine (didodecanoyl, n-C12:0) → CO2 + phosphatidylethanolamine (didodecanoyl, n-C12:0)  (cytoplasm)
   Genes: CJU80_RS00485
   MetaNetX MNXR84034

38. Lysophospholipase L1 (2-acylglycerophosphotidate, n-C12:0), EC 3.1.1.5
   1-acyl-sn-glycerol 3-phosphate(2-) + H2O → laurate + Glycerol 3-phosphate + H+  (cytoplasm)
   Genes: CJU80_RS02940 or CJU80_RS22800
   MetaNetX MNXR3269

39. glycerol-3-phosphate acyltransferase (C14:0), EC 2.3.1.15
   Glycerol 3-phosphate + Myristoyl-ACP (n-C14:0ACP) → 1-tetradecanoyl-sn-glycerol 3-phosphate + acyl carrier protein  (cytoplasm)
   Genes: CJU80_RS05985 or (CJU80_RS22320 and CJU80_RS20730)
   MetaNetX MNXR69065

40. 1-tetradecanoyl-sn-glycerol 3-phosphate O-acyltransferase (n-C14:0), EC 2.3.1.51
   1-tetradecanoyl-sn-glycerol 3-phosphate + Myristoyl-ACP (n-C14:0ACP) → acyl carrier protein + 1,2-ditetradecanoyl-sn-glycerol 3-phosphate  (cytoplasm)
   Genes: CJU80_RS19305 or CJU80_RS03595 or CJU80_RS23025
   MetaNetX MNXR81582

41. Lysophospholipase L1 (2-acylglycerophosphotidate, n-C14:0), EC 3.1.1.5
   1-tetradecanoyl-sn-glycerol 3-phosphate + H2O → Glycerol 3-phosphate + H+ + tetradecanoate (n-C14:0)  (cytoplasm)
   Genes: CJU80_RS02940 or CJU80_RS22800
   MetaNetX MNXR3270

42. glycerol-3-phosphate acyltransferase (C14:1), EC 2.3.1.15
   Glycerol 3-phosphate + cis-tetradec-7-enoyl-[acyl-carrier protein] (n-C14:1) → 1-tetradec-7-enoyl-sn-glycerol 3-phosphate + acyl carrier protein  (cytoplasm)
   Genes: CJU80_RS05985 or (CJU80_RS20730 and CJU80_RS22320)
   MetaNetX MNXR69066

43. 1-tetradec-7-enoyl-sn-glycerol 3-phosphate O-acyltransferase (n-C14:1), EC 2.3.1.51
   1-tetradec-7-enoyl-sn-glycerol 3-phosphate + cis-tetradec-7-enoyl-[acyl-carrier protein] (n-C14:1) → acyl carrier protein + 1,2-ditetradec-7-enoyl-sn-glycerol 3-phosphate  (cytoplasm)
   Genes: CJU80_RS23025 or CJU80_RS03595 or CJU80_RS19305
   MetaNetX MNXR68313

44. CDP-diacylglycerol synthetase (n-C14:1), EC 2.7.7.41
   CTP + H+ + 1,2-ditetradec-7-enoyl-sn-glycerol 3-phosphate → CDP-1,2-ditetradec-7-enoylglycerol + Diphosphate  (cytoplasm)
   Genes: CJU80_RS05875
   MetaNetX MNXR68649

45. Phosphatidylglycerol synthase (n-C14:1), EC 2.7.8.5
   CDP-1,2-ditetradec-7-enoylglycerol + Glycerol 3-phosphate → CMP + H+ + Phosphatidylglycerophosphate (ditetradec-7-enoyl, n-C14:1)  (cytoplasm)
   Genes: CJU80_RS09820
   MetaNetX MNXR69694

46. Phosphatidylserine syntase (n-C14:1), EC 2.7.8.8
   CDP-1,2-ditetradec-7-enoylglycerol + L-serine → CMP + H+ + phosphatidylserine (ditetradec-7-enoyl, n-C14:1)  (cytoplasm)
   Genes: CJU80_RS17140 or CJU80_RS12740
   MetaNetX MNXR69814

47. Phosphatidylserine decarboxylase (n-C14:1), EC 4.1.1.65
   H+ + phosphatidylserine (ditetradec-7-enoyl, n-C14:1) → CO2 + phosphatidylethanolamine (ditetradec-7-enoyl, n-C14:1)  (cytoplasm)
   Genes: CJU80_RS00485
   MetaNetX MNXR94266

48. Lysophospholipase L1 (2-acylglycerophosphotidate, n-C14:1), EC 3.1.1.5
   1-tetradec-7-enoyl-sn-glycerol 3-phosphate + H2O → Glycerol 3-phosphate + H+ + tetradecenoate (n-C14:1)  (cytoplasm)
   Genes: CJU80_RS02940 or CJU80_RS22800
   MetaNetX MNXR69333

49. glycerol-3-phosphate acyltransferase (C16:0), EC 2.3.1.15
   Glycerol 3-phosphate + Palmitoyl-ACP (n-C16:0ACP) → 1-hexadecanoyl-sn-glycerol 3-phosphate + acyl carrier protein  (cytoplasm)
   Genes: CJU80_RS05985 or (CJU80_RS20730 and CJU80_RS22320)
   MetaNetX MNXR69067

50. palmitoyl-1-acylglycerol-3-phosphate O-acyltransferase, EC 2.3.1.51
   1-hexadecanoyl-sn-glycerol 3-phosphate + Palmitoyl-CoA (n-C16:0CoA) → CoA + 1,2-dihexadecanoyl-sn-glycerol 3-phosphate  (cytoplasm)
   Genes: CJU80_RS19305 or CJU80_RS23025 or CJU80_RS03595
   MetaNetX MNXR94332

51. CDP-diacylglycerol synthetase (n-C16:0), EC 2.7.7.41
   CTP + H+ + 1,2-dihexadecanoyl-sn-glycerol 3-phosphate → CDP-1,2-dihexadecanoylglycerol + Diphosphate  (cytoplasm)
   Genes: CJU80_RS05875
   MetaNetX MNXR82153

52. Phosphatidylglycerol synthase (n-C16:0), EC 2.7.8.5
   CDP-1,2-dihexadecanoylglycerol + Glycerol 3-phosphate → CMP + H+ + Phosphatidylglycerophosphate (dihexadecanoyl, n-C16:0)  (cytoplasm)
   Genes: CJU80_RS09820
   MetaNetX MNXR69695

53. Phosphatidylserine syntase (n-C16:0), EC 2.7.8.8
   CDP-1,2-dihexadecanoylglycerol + L-serine → CMP + H+ + phosphatidylserine (dihexadecanoyl, n-C16:0)  (cytoplasm)
   Genes: CJU80_RS12740 or CJU80_RS17140
   MetaNetX MNXR69815

54. Phosphatidylserine decarboxylase (n-C16:0), EC 4.1.1.65
   H+ + phosphatidylserine (dihexadecanoyl, n-C16:0) → CO2 + phosphatidylethanolamine (dihexadecanoyl, n-C16:0)  (cytoplasm)
   Genes: CJU80_RS00485
   MetaNetX MNXR69804

55. 1-hexadecanoyl-sn-glycerol 3-phosphate O-acyltransferase (n-C16:0), EC 2.3.1.51
   1-hexadecanoyl-sn-glycerol 3-phosphate + Palmitoyl-ACP (n-C16:0ACP) → acyl carrier protein + 1,2-dihexadecanoyl-sn-glycerol 3-phosphate  (cytoplasm)
   Genes: CJU80_RS19305 or CJU80_RS03595 or CJU80_RS23025
   MetaNetX MNXR81583

56. Lysophospholipase L1 (2-acylglycerophosphotidate, n-C16:0), EC 3.1.1.5
   1-hexadecanoyl-sn-glycerol 3-phosphate + H2O → Glycerol 3-phosphate + H+ + Hexadecanoate (n-C16:0)  (cytoplasm)
   Genes: CJU80_RS02940 or CJU80_RS22800
   MetaNetX MNXR69334

57. glycerol-3-phosphate acyltransferase (C16:1), EC 2.3.1.15
   Glycerol 3-phosphate + cis-hexadec-9-enoyl-[acyl-carrier protein] (n-C16:1) → 1-hexadec-9-enoyl-sn-glycerol 3-phosphate + acyl carrier protein  (cytoplasm)
   Genes: CJU80_RS05985 or (CJU80_RS22320 and CJU80_RS20730)
   MetaNetX MNXR82925

58. 1-hexadec-7-enoyl-sn-glycerol 3-phosphate O-acyltransferase (n-C16:1), EC 2.3.1.51
   1-hexadec-9-enoyl-sn-glycerol 3-phosphate + cis-hexadec-9-enoyl-[acyl-carrier protein] (n-C16:1) → acyl carrier protein + 1,2-dihexadec-9-enoyl-sn-glycerol 3-phosphate  (cytoplasm)
   Genes: CJU80_RS03595 or CJU80_RS23025 or CJU80_RS19305
   MetaNetX MNXR81585

59. CDP-diacylglycerol synthetase (n-C16:1), EC 2.7.7.41
   CTP + H+ + 1,2-dihexadec-9-enoyl-sn-glycerol 3-phosphate → CDP-1,2-dihexadec-9-enoylglycerol + Diphosphate  (cytoplasm)
   Genes: CJU80_RS05875
   MetaNetX MNXR68652

60. Phosphatidylglycerol synthase (n-C16:1), EC 2.7.8.5
   CDP-1,2-dihexadec-9-enoylglycerol + Glycerol 3-phosphate → CMP + H+ + Phosphatidylglycerophosphate (dihexadec-9-enoyl, n-C16:1)  (cytoplasm)
   Genes: CJU80_RS09820
   MetaNetX MNXR69697

61. Phosphatidylserine syntase (n-C16:1), EC 2.7.8.8
   CDP-1,2-dihexadec-9-enoylglycerol + L-serine → CMP + H+ + phosphatidylserine (dihexadec-9-enoyl, n-C16:1)  (cytoplasm)
   Genes: CJU80_RS12740 or CJU80_RS17140
   MetaNetX MNXR69816

62. Phosphatidylserine decarboxylase (n-C16:1), EC 4.1.1.65
   H+ + phosphatidylserine (dihexadec-9-enoyl, n-C16:1) → CO2 + phosphatidylethanolamine (dihexadec-9enoyl, n-C16:1)  (cytoplasm)
   Genes: CJU80_RS00485
   MetaNetX MNXR84036

63. Lysophospholipase L1 (2-acylglycerophosphotidate, n-C16:1), EC 3.1.1.5
   1-hexadec-9-enoyl-sn-glycerol 3-phosphate + H2O → Glycerol 3-phosphate + H+ + Hexadecenoate (n-C16:1)  (cytoplasm)
   Genes: CJU80_RS22800 or CJU80_RS02940
   MetaNetX MNXR80380

64. glycerol-3-phosphate acyltransferase (C18:0), EC 2.3.1.15
   Glycerol 3-phosphate + Octadecanoyl-ACP (n-C18:0ACP) → 1-octadecanoyl-sn-glycerol 3-phosphate + acyl carrier protein  (cytoplasm)
   Genes: CJU80_RS05985 or (CJU80_RS20730 and CJU80_RS22320)
   MetaNetX MNXR82926

65. 1-octadecanoyl-sn-glycerol 3-phosphate O-acyltransferase (n-C18:0), EC 2.3.1.51
   1-octadecanoyl-sn-glycerol 3-phosphate + Octadecanoyl-ACP (n-C18:0ACP) → acyl carrier protein + 1,2-dioctadecanoyl-sn-glycerol 3-phosphate  (cytoplasm)
   Genes: CJU80_RS19305 or CJU80_RS23025 or CJU80_RS03595
   MetaNetX MNXR81586

66. Lysophospholipase L1 (2-acylglycerophosphotidate, n-C18:0), EC 3.1.1.5
   1-octadecanoyl-sn-glycerol 3-phosphate + H2O → Glycerol 3-phosphate + H+ + octadecanoate (n-C18:0)  (cytoplasm)
   Genes: CJU80_RS22800 or CJU80_RS02940
   MetaNetX MNXR69336

67. glycerol-3-phosphate acyltransferase (C18:1), EC 2.3.1.15
   Glycerol 3-phosphate + cis-octadec-11-enoyl-[acyl-carrier protein] (n-C18:1) → 1-octadec-11-enoyl-sn-glycerol 3-phosphate + acyl carrier protein  (cytoplasm)
   Genes: CJU80_RS05985 or (CJU80_RS22320 and CJU80_RS20730)
   MetaNetX MNXR82928

68. 1-octadec-7-enoyl-sn-glycerol 3-phosphate O-acyltransferase (n-C18:1), EC 2.3.1.51
   1-octadec-11-enoyl-sn-glycerol 3-phosphate + cis-octadec-11-enoyl-[acyl-carrier protein] (n-C18:1) → acyl carrier protein + 1,2-dioctadec-11-enoyl-sn-glycerol 3-phosphate  (cytoplasm)
   Genes: CJU80_RS03595 or CJU80_RS23025 or CJU80_RS19305
   MetaNetX MNXR81588

69. CDP-diacylglycerol synthetase (n-C18:1), EC 2.7.7.41
   CTP + H+ + 1,2-dioctadec-11-enoyl-sn-glycerol 3-phosphate → CDP-1,2-dioctadec-11-enoylglycerol + Diphosphate  (cytoplasm)
   Genes: CJU80_RS05875
   MetaNetX MNXR68654

70. Phosphatidylglycerol synthase (n-C18:1), EC 2.7.8.5
   CDP-1,2-dioctadec-11-enoylglycerol + Glycerol 3-phosphate → CMP + H+ + Phosphatidylglycerophosphate (dioctadec-11-enoyl, n-C18:1)  (cytoplasm)
   Genes: CJU80_RS09820
   MetaNetX MNXR69699

71. Phosphatidylserine syntase (n-C18:1), EC 2.7.8.8
   CDP-1,2-dioctadec-11-enoylglycerol + L-serine → CMP + H+ + phosphatidylserine (dioctadec-11-enoyl, n-C18:1)  (cytoplasm)
   Genes: CJU80_RS12740 or CJU80_RS17140
   MetaNetX MNXR69818

72. Phosphatidylserine decarboxylase (n-C18:1), EC 4.1.1.65
   H+ + phosphatidylserine (dioctadec-11-enoyl, n-C18:1) → CO2 + phosphatidylethanolamine (dioctadec-11-enoyl, n-C18:1)  (cytoplasm)
   Genes: CJU80_RS00485
   MetaNetX MNXR69807

73. Lysophospholipase L1 (2-acylglycerophosphotidate, n-C18:1), EC 3.1.1.5
   1-octadec-11-enoyl-sn-glycerol 3-phosphate + H2O → Glycerol 3-phosphate + H+ + octadecenoate (n-C18:1)  (cytoplasm)
   Genes: CJU80_RS22800 or CJU80_RS02940
   MetaNetX MNXR69337

74. anteisopentadecanoyl-glycerol-3-phosphate O-acyltransferase, EC 2.3.1.15
   fa4coa,Anteiso-C15:0 CoA Anteisopentadecanoyl-CoA + Glycerol 3-phosphate + H+ → 1-anteisopentadecanoyl-sn-glycerol 3-phosphate (12-methyl-tetradecanoyl, anteiso-C15) + CoA  (cytoplasm)
   Genes: CJU80_RS05985 or (CJU80_RS22320 and CJU80_RS20730)
   MetaNetX MNXR28666

75. anteisopentadecanoyl-1-acylglycerol-3-phosphate O-acyltransferase, EC 2.3.1.51
   1-anteisopentadecanoyl-sn-glycerol 3-phosphate (12-methyl-tetradecanoyl, anteiso-C15) + fa4coa,Anteiso-C15:0 CoA Anteisopentadecanoyl-CoA → CoA + H+ + 1,2-dianteisopentadecanoyl-sn-glycerol 3-phosphate (12-methyl-tetradecanoyl, anteiso-C15)  (cytoplasm)
   Genes: CJU80_RS23025 or CJU80_RS03595 or CJU80_RS19305
   MetaNetX MNXR28675

76. anteisopentadecanoyl-phosphatidate cytidylyltransferase, EC 2.7.7.41
   CTP + H+ + 1,2-dianteisopentadecanoyl-sn-glycerol 3-phosphate (12-methyl-tetradecanoyl, anteiso-C15) → CDP-1,2-dianteisopentadecanoylglycerol (12-methyl-tetradecanoyl, anteiso-C15) + Diphosphate  (cytoplasm)
   Genes: CJU80_RS05875
   MetaNetX MNXR80505

77. anteisopentadecanoyl-CDPdiacylglycerolsn-glycerol-3-phosphate 3-phosphatidyltransferase, EC 2.7.8.5
   CDP-1,2-dianteisopentadecanoylglycerol (12-methyl-tetradecanoyl, anteiso-C15) + Glycerol 3-phosphate → CMP + H+ + Phosphatidylglycerophosphate (12-methyl-tetradecanoyl, anteiso-C15)  (cytoplasm)
   Genes: CJU80_RS09820
   MetaNetX MNXR28720

78. anteisopentadecanoyl-CDPdiacylglycerol-serine O-phosphatidyltransferase, EC 2.7.8.8
   CDP-1,2-dianteisopentadecanoylglycerol (12-methyl-tetradecanoyl, anteiso-C15) + L-serine → CMP + H+ + Phosphatidylserine (12-methyl-tetradecanoyl, anteiso-C15)  (cytoplasm)
   Genes: CJU80_RS12740 or CJU80_RS17140
   MetaNetX MNXR28687

79. anteisopentadecanoyl-phosphatidylserine decarboxylase, EC 4.1.1.65
   H+ + Phosphatidylserine (12-methyl-tetradecanoyl, anteiso-C15) → CO2 + Phosphatidylethanolamine (12-methyl-tetradecanoyl, anteiso-C15)  (cytoplasm)
   Genes: CJU80_RS00485
   MetaNetX MNXR28693

80. anteisoheptadecanoyl-glycerol-3-phosphate O-acyltransferase, EC 2.3.1.15
   fa12coa,Anteiso-C17:0 CoA Anteisoheptadecanoyl-CoA + Glycerol 3-phosphate → 1-anteisoheptadecanoyl-sn-glycerol 3-phosphate (14-methyl-hexadecanoyl, anteiso-C17) + CoA  (cytoplasm)
   Genes: CJU80_RS05985 or (CJU80_RS20730 and CJU80_RS22320)
   MetaNetX MNXR28663

81. anteisoheptadecanoyl-1-acylglycerol-3-phosphate O-acyltransferase, EC 2.3.1.51
   1-anteisoheptadecanoyl-sn-glycerol 3-phosphate (14-methyl-hexadecanoyl, anteiso-C17) + fa12coa,Anteiso-C17:0 CoA Anteisoheptadecanoyl-CoA → CoA + 1,2-dianteisoheptadecanoyl-sn-glycerol 3-phosphate (14-methyl-hexadecanoyl, anteiso-C17)  (cytoplasm)
   Genes: CJU80_RS19305 or CJU80_RS03595 or CJU80_RS23025
   MetaNetX MNXR28671

82. anteisoheptadecanoyl-phosphatidate cytidylyltransferase, EC 2.7.7.41
   CTP + H+ + 1,2-dianteisoheptadecanoyl-sn-glycerol 3-phosphate (14-methyl-hexadecanoyl, anteiso-C17) → CDP-1,2-dianteisoheptadecanoylglycerol (14-methyl-hexadecanoyl, anteiso-C17) + Diphosphate  (cytoplasm)
   Genes: CJU80_RS05875
   MetaNetX MNXR80502

83. anteisoheptadecanoyl-CDPdiacylglycerolsn-glycerol-3-phosphate 3-phosphatidyltransferase, EC 2.7.8.5
   CDP-1,2-dianteisoheptadecanoylglycerol (14-methyl-hexadecanoyl, anteiso-C17) + Glycerol 3-phosphate → CMP + H+ + Phosphatidylglycerophosphate (14-methyl-hexadecanoyl, anteiso-C17)  (cytoplasm)
   Genes: CJU80_RS09820
   MetaNetX MNXR28717

84. anteisoheptadecanoyl-Phosphatidylglycerophosphate phosphohydrolase, EC 3.1.3.27
   H2O + Phosphatidylglycerophosphate (14-methyl-hexadecanoyl, anteiso-C17) → Phosphatidylglycerol (14-methyl-hexadecanoyl, anteiso-C17) + phosphate  (cytoplasm)
   MetaNetX MNXR28723

85. anteisoheptadecanoyl-CDPdiacylglycerol-serine O-phosphatidyltransferase, EC 2.7.8.8
   CDP-1,2-dianteisoheptadecanoylglycerol (14-methyl-hexadecanoyl, anteiso-C17) + L-serine → CMP + H+ + Phosphatidylserine (14-methyl-hexadecanoyl, anteiso-C17)  (cytoplasm)
   Genes: CJU80_RS17140 or CJU80_RS12740
   MetaNetX MNXR28684

86. anteisoheptadecanoyl-phosphatidylserine decarboxylase, EC 4.1.1.65
   H+ + Phosphatidylserine (14-methyl-hexadecanoyl, anteiso-C17) → CO2 + Phosphatidylethanolamine (14-methyl-hexadecanoyl, anteiso-C17)  (cytoplasm)
   Genes: CJU80_RS00485
   MetaNetX MNXR28690